# Cardiolipin Biosynthesis CL(11:0/a-17:0/18:2(9Z,11Z)/20:0) (SMP0613172)

Organism: Rattus norvegicus
Category: Metabolite Pathway / Metabolic
Propagated by homology from SMP0186419

## Summary
Cardiolipin (CL) is an important component of the inner mitochondrial membrane where it constitutes about 20% of the total lipid composition. It is essential for the optimal function of numerous enzymes that are involved in mitochondrial energy metabolism (Wikipedia). Cardiolipin biosynthesis occurs mainly in the mitochondria, but there also exists an alternative synthesis route for CDP-diacylglycerol that takes place in the endoplasmic reticulum. This second route may supplement this pathway. All membrane-localized enzymes are coloured dark green in the image. First, dihydroxyacetone phosphate (or glycerone phosphate) from glycolysis is used by the cytosolic enzyme glycerol-3-phosphate dehydrogenase [NAD(+)] to synthesize sn-glycerol 3-phosphate. Second, the mitochondrial outer membrane enzyme glycerol-3-phosphate acyltransferase esterifies an acyl-group to the sn-1 position of sn-glycerol 3-phosphate to form 1-acyl-sn-glycerol 3-phosphate (lysophosphatidic acid or LPA). Third, the enzyme 1-acyl-sn-glycerol-3-phosphate acyltransferase converts LPA into phosphatidic acid (PA or 1,2-diacyl-sn-glycerol 3-phosphate) by esterifying an acyl-group to the sn-2 position of the glycerol backbone. PA is then transferred to the inner mitochondrial membrane to continue cardiolipin synthesis. Fourth, magnesium-dependent phosphatidate cytidylyltransferase catalyzes the conversion of PA into CDP-diacylglycerol. Fifth, CDP-diacylglycerol--glycerol-3-phosphate 3-phosphatidyltransferase synthesizes phosphatidylglycerophosphate (PGP). Sixth, phosphatidylglycerophosphatase and protein-tyrosine phosphatase dephosphorylates PGP to form phosphatidylglycerol (PG). Last, cardiolipin synthase catalyzes the synthesis of cardiolipin by transferring a phosphatidyl group from a second CDP-diacylglycerol to PG. It requires a divalent metal cation cofactor.

## References
PMID 15057822, PMID 22673903, PMID 15489334, PMID 15632090